iAF692_h2_co2 (desmondlun/MOST): tRNA charging
Organism: an organism or community that the file does not name
18 reactions.
The model file names no subsystems; reactions are grouped by the subsystem or pathway that their identifiers have in BiGG, VMH, KEGG or MetaCyc, so a group may be only a fragment of its pathway.

- ATP + L-Proline + tRNA Pro → AMP + Diphosphate + L-Prolyl-tRNA Pro in the cytosol. Prolyl-tRNA synthetase (EC 6.1.1.15), no gene assigned.
- ATP + L-Lysine + tRNA Lys → AMP + L-Lysine-tRNA Lys + Diphosphate in the cytosol. Lysyl-tRNA synthetase (EC 6.1.1.6), no gene assigned.
- ATP + tRNA Trp + L-Tryptophan → AMP + Diphosphate + L-Tryptophanyl-tRNA Trp in the cytosol. Tryptophanyl-tRNA synthetase (EC 6.1.1.2), no gene assigned.
- ATP + L-Histidine + tRNA His → AMP + L-Histidyl-tRNA His + Diphosphate in the cytosol. Histidyl-tRNA synthetase (EC 6.1.1.21), no gene assigned.
- ATP + L-Leucine + tRNA Leu → AMP + L-Leucyl-tRNA Leu + Diphosphate in the cytosol. Leucyl-tRNA synthetase (EC 6.1.1.4), no gene assigned.
- L-Alanine + ATP + tRNA Ala → L-Alanyl-tRNA Ala + AMP + Diphosphate in the cytosol. Alanyl-tRNA synthetase (EC 6.1.1.7), no gene assigned.
- ATP + L-Threonine + tRNA Thr → AMP + Diphosphate + L-Threonyl-tRNA Thr in the cytosol. Threonyl-tRNA synthetase (EC 6.1.1.3), no gene assigned.
- L-Arginine + ATP + tRNA Arg → AMP + L-Arginyl-tRNA Arg + Diphosphate in the cytosol. Arginyl-tRNA synthetase (EC 6.1.1.19), no gene assigned.
- L-Aspartate + ATP + tRNA Asp → AMP + L-Aspartyl-tRNA Asp + Diphosphate in the cytosol. Aspartyl-tRNA synthetase (EC 6.1.1.12, 6.1.1.23), no gene assigned.
- ATP + L-Methionine + tRNA Met → AMP + L-Methionyl-tRNA Met + Diphosphate in the cytosol. Methionyl-tRNA synthetase (EC 6.1.1.10), no gene assigned.
- 10-Formyltetrahydrofolate + L-Methionyl-tRNA Met → N-Formylmethionyl-tRNA + H+ + 5 6 7 8-Tetrahydrofolate in the cytosol. Methionyl-tRNA formyltransferase (EC 2.1.2.9), no gene assigned.
- ATP + tRNA Tyr + L-Tyrosine → AMP + Diphosphate + L-Tyrosyl-tRNA Tyr in the cytosol. tyrosyl-tRNA synthetase (EC 6.1.1.1), no gene assigned.
- ATP + Glycine + tRNA Gly → AMP + Glycyl-tRNA Gly + Diphosphate in the cytosol. Glycyl-tRNA synthetase (EC 6.1.1.14), no gene assigned.
- ATP + L-Cysteine + tRNA Cys → AMP + L-Cysteinyl-tRNA Cys + Diphosphate in the cytosol. Cysteinyl-tRNA synthetase (EC 6.1.1.15, 6.1.1.16), no gene assigned.
- ATP + L-Isoleucine + tRNA Ile → AMP + L-Isoleucyl-tRNA Ile + Diphosphate in the cytosol. Isoleucyl-tRNA synthetase (EC 6.1.1.5), no gene assigned.
- ATP + L-Serine + tRNA Ser → AMP + Diphosphate + L-Seryl-tRNA Ser in the cytosol. Seryl-tRNA synthetase (EC 6.1.1.11), no gene assigned.
- ATP + tRNA Val + L-Valine → AMP + Diphosphate + L-Valyl-tRNA Val in the cytosol. Valyl-tRNA synthetase (EC 6.1.1.9), no gene assigned.
- ATP + L-Phenylalanine + tRNA Phe → AMP + L-Phenylalanyl-tRNA Phe + Diphosphate in the cytosol. Phenylalanyl-tRNA synthetase (EC 6.1.1.20), no gene assigned.